One subsystem of SRR9220099.asm1 (Gibbons-Lab/2021_microbiome_course_data), a genome-scale metabolic model of an organism or community that the file does not name: 96 reactions and 4 genes.
The model file names no subsystems; reactions are grouped by the subsystem or pathway that their identifiers have in BiGG, VMH, KEGG or MetaCyc, so a group may be only a fragment of its pathway.

- (R)-3-Hydroxyoctanoyl-[acyl-carrier protein] + CoA <-> Acyl carrier protein + (R)-Hydroxyoctanoyl-CoA in the cytosol. 3 Hydroxyacyl ACPCoA Transacylase, no gene assigned.
- (R)-Hydroxyoctanoyl-CoA <-> H2O + Trans-Oct-2-enoyl-CoA in the cytosol. 3 hydroxyacyl Coa dehydratase   3R  3 hydroxyoctanoyl CoA, encoded by k141_83_18.
- (R)-Hydroxyoctanoyl-CoA + H2O -> 3 hydroxyoctanoic acid + CoA + H+ in the cytosol. R hydroxy acyl CoA thioesterase  C80, encoded by k141_62_45.
- 3 hydroxyoctanoic acid + ATP + CoA -> (R)-Hydroxyoctanoyl-CoA + AMP + Diphosphate in the cytosol. R 3 Hydroxyacid Acyl CoA Synthetase  C80, encoded by k141_217_9.
- 3-Oxooctanoyl-CoA + H+ + NADPH <-> (R)-Hydroxyoctanoyl-CoA + NADP+ in the cytosol. 3R  3 Hydroxyacyl CoANADP oxidoreductase (EC 1.1.1.36), encoded by k141_61_48.
- ATP + (R)-3-Hydroxybutanoate + CoA -> (R)-3-Hydroxybutyryl-CoA + AMP + Diphosphate in the cytosol. R 3 Hydroxyacid Acyl CoA Synthetase  C40, encoded by k141_217_9.
- 3 Hydroxy 4 acetylthiobutanyl CoA + H2O -> 3 Hydroxy 4 acetylthiobutanoic acid + CoA + H+ in the cytosol. 3 Hydroxy 4 Acetylthiobutanoyl CoA Hydrolase, encoded by k141_62_45.
- 3-Oxodecanoyl-CoA + H+ + NADPH <-> (R)-Hydroxydecanoyl-CoA + NADP+ in the cytosol. 3R  3 Hydroxyacyl CoANADP oxidoreductase (EC 1.1.1.36), encoded by k141_61_48.
- (R)-Hydroxydecanoyl-CoA <-> Trans-Dec-2-enoyl-CoA + H2O in the cytosol. 3 hydroxyacyl Coa dehydratase   3R  3 hydroxydecanoyl CoA, encoded by k141_83_18.
- (R)-Hydroxydecanoyl-CoA + H2O -> 3 hydroxydecanoic acid + CoA + H+ in the cytosol. R hydroxy acyl CoA thioesterase  C100, encoded by k141_62_45.
- 3 hydroxydecanoic acid + ATP + CoA -> (R)-Hydroxydecanoyl-CoA + AMP + Diphosphate in the cytosol. R 3 Hydroxyacid Acyl CoA Synthetase  C100, encoded by k141_217_9.
- 3 oxo 4Z decenoyl CoA + H+ + NADPH <-> 3 Hydroxy 4Z decenoyl CoA + NADP+ in the cytosol. 3R  3 Hydroxyacyl CoANADP oxidoreductase, encoded by k141_61_48.
- 3 Hydroxy 4Z decenoyl CoA <-> 2 trans 4 cis decadienoyl CoA + H2O in the cytosol. 3 hydroxyacyl Coa dehydratase   R  3 hydroxy  4Z  decenyl CoA, encoded by k141_83_18.
- 3 Hydroxy 4Z decenoyl CoA + H2O -> 3 Hydroxy 4Z decenic acid + CoA + H+ in the cytosol. R hydroxy phenyl acyl CoA thioesterase  C101, encoded by k141_62_45.
- 3 Hydroxy 4Z decenic acid + ATP + CoA -> 3 Hydroxy 4Z decenoyl CoA + AMP + Diphosphate in the cytosol. R 3 Hydroxyacid Acyl CoA Synthetase  C101, encoded by k141_217_9.
- 3-Oxododecanoyl-CoA + H+ + NADPH <-> (R)-3-Hydroxydodecanoyl-CoA + NADP+ in the cytosol. R  Hydroxyacyl CoANADP oxidoreductase, encoded by k141_61_48.
- (R)-3-Hydroxydodecanoyl-CoA <-> Trans-Dodec-2-enoyl-CoA + H2O in the cytosol. 3 hydroxyacyl Coa dehydratase   3R  3 hydroxydodecanoyl CoA, encoded by k141_83_18.
- (R)-3-Hydroxydodecanoyl-CoA + H2O -> 3 Hydroxydodecanoic acid + CoA + H+ in the cytosol. R hydroxy acyl CoA thioesterase  C120, encoded by k141_62_45.
- 3 Hydroxydodecanoic acid + ATP + CoA -> (R)-3-Hydroxydodecanoyl-CoA + AMP + Diphosphate in the cytosol. R 3 Hydroxyacid Acyl CoA Synthetase  C120, encoded by k141_217_9.
- 3 oxo 5Z dodedecenyl CoA + H+ + NADPH <-> (R)-Hydroxydodecanoyl-5-en-CoA + NADP+ in the cytosol. R  Hydroxyacyl CoANADP oxidoreductase, encoded by k141_61_48.
- (R)-Hydroxydodecanoyl-5-en-CoA <-> Trans cis dodedeca 2 5 dienoyl CoA + H2O in the cytosol. 3 hydroxyacyl Coa dehydratase   3R  3 hydroxy  5Z  dodedecenyl CoA, encoded by k141_83_18.
- (R)-Hydroxydodecanoyl-5-en-CoA + H2O -> 3 Hydroxydodecanoic 5 en acid + CoA + H+ in the cytosol. R hydroxy acyl CoA thioesterase  C121, encoded by k141_62_45.
- 3 Hydroxydodecanoic 5 en acid + ATP + CoA -> (R)-Hydroxydodecanoyl-5-en-CoA + AMP + Diphosphate in the cytosol. R 3 Hydroxyacid Acyl CoA Synthetase  C121, encoded by k141_217_9.
- 3 oxo 6Z dodedecenyl CoA + H+ + NADPH <-> 3 hydroxy 6Z dodedecenyl CoA + NADP+ in the cytosol. R  Hydroxyacyl CoANADP oxidoreductase, encoded by k141_61_48.
- 3 hydroxy 6Z dodedecenyl CoA <-> Trans cis dodedec 2 6 dienoyl CoA + H2O in the cytosol. 3 hydroxyacyl Coa dehydratase   R  3 hydroxy  6Z  dodedecenyl CoA, encoded by k141_83_18.
- 3 hydroxy 6Z dodedecenyl CoA + H2O -> 3 Hydroxydodecanoic 6 en acid + CoA + H+ in the cytosol. R hydroxy acyl CoA thioesterase  C121d6, encoded by k141_62_45.
- 3 Hydroxydodecanoic 6 en acid + ATP + CoA -> 3 hydroxy 6Z dodedecenyl CoA + AMP + Diphosphate in the cytosol. R 3 Hydroxyacid Acyl CoA Synthetase  C121d6, encoded by k141_217_9.
- 3-Oxotetradecanoyl-CoA + H+ + NADPH <-> (R)-3-hydroxytetradecanoyl-coa + NADP+ in the cytosol. 3R  3 Hydroxyacyl CoANADP oxidoreductase (EC 1.1.1.36), encoded by k141_61_48.
- (R)-3-hydroxytetradecanoyl-coa <-> H2O + Trans-Tetradec-2-enoyl-CoA in the cytosol. 3 hydroxyacyl Coa dehydratase   3R  3 hydroxytetradecanoyl CoA, encoded by k141_83_18.
- (R)-3-hydroxytetradecanoyl-coa + H2O -> 3 Hydroxytetradecanoic acid + CoA + H+ in the cytosol. R hydroxy acyl CoA thioesterase  C140, encoded by k141_62_45.
- 3 Hydroxytetradecanoic acid + ATP + CoA -> (R)-3-hydroxytetradecanoyl-coa + AMP + Diphosphate in the cytosol. R 3 Hydroxyacid Acyl CoA Synthetase  C140, encoded by k141_217_9.
- 3 oxo 5Z tetradecenyl CoA + H+ + NADPH <-> 3 hydroxy 5Z tetradecenyl CoA + NADP+ in the cytosol. R  Hydroxyacyl CoANADP oxidoreductase, encoded by k141_61_48.
- 3 hydroxy 5Z tetradecenyl CoA <-> H2O + Trans cis tetradeca 2 5 dienoyl CoA in the cytosol. 3 hydroxyacyl Coa dehydratase   3R  3 hydroxy  5Z  tetradecenyl CoA, encoded by k141_83_18.
- 3 hydroxy 5Z tetradecenyl CoA + H2O -> 3 hydroxy 5Z tetradecenic acid + CoA + H+ in the cytosol. R hydroxy acyl CoA thioesterase  C141, encoded by k141_62_45.
- 3 hydroxy 5Z tetradecenic acid + ATP + CoA -> 3 hydroxy 5Z tetradecenyl CoA + AMP + Diphosphate in the cytosol. R 3 Hydroxyacid Acyl CoA Synthetase  C141, encoded by k141_217_9.
- 3 oxo 7Z tetradecenyl CoA + H+ + NADPH <-> (R)-3-hydroxy-cis-myristol-7-eoyl-CoA + NADP+ in the cytosol. R  Hydroxyacyl CoANADP oxidoreductase, encoded by k141_61_48.
- (R)-3-hydroxy-cis-myristol-7-eoyl-CoA <-> H2O + Trans cis tetradeca 2 7 dienoyl CoA in the cytosol. 3 hydroxyacyl Coa dehydratase   3R  3 hydroxy  7Z  tetradecenyl CoA, encoded by k141_83_18.
- (R)-3-hydroxy-cis-myristol-7-eoyl-CoA + H2O -> 3 hydroxy cis myristol 7 en + CoA + H+ in the cytosol. R hydroxy acyl CoA thioesterase  C141, encoded by k141_62_45.
- 3 hydroxy cis myristol 7 en + ATP + CoA -> (R)-3-hydroxy-cis-myristol-7-eoyl-CoA + AMP + Diphosphate in the cytosol. R 3 Hydroxyacid Acyl CoA Synthetase  C141, encoded by k141_217_9.
- 3 oxo 5Z 8Z tetradec dienyl CoA + H+ + NADPH <-> 3 hydroxy 5Z 8Z tetradecedienyl CoA + NADP+ in the cytosol. R  Hydroxyacyl CoANADP oxidoreductase, encoded by k141_61_48.
- 3 hydroxy 5Z 8Z tetradecedienyl CoA <-> H2O + Trans cis cis tetradec 2 5 8 trienoyl CoA in the cytosol. 3 hydroxyacyl Coa dehydratase   3R  3 hydroxy 5Z 8Z  tetradecedienyl CoA, encoded by k141_83_18.
- 3 hydroxy 5Z 8Z tetradecedienyl CoA + H2O -> 3 hydroxy 5Z 8Z tetradecedienic acid + CoA + H+ in the cytosol. R hydroxy acyl CoA thioesterase  C142, encoded by k141_62_45.
- 3 hydroxy 5Z 8Z tetradecedienic acid + ATP + CoA -> 3 hydroxy 5Z 8Z tetradecedienyl CoA + AMP + Diphosphate in the cytosol. R 3 Hydroxyacid Acyl CoA Synthetase  C142, encoded by k141_217_9.
- 3-Oxohexanoyl-CoA + H+ + NADPH <-> (R)-Hydroxyhexanoyl-CoA + NADP+ in the cytosol. 3R  3 Hydroxyacyl CoANADP oxidoreductase (EC 1.1.1.36), encoded by k141_61_48.
- (R)-Hydroxyhexanoyl-CoA <-> H2O + Trans-Hex-2-enoyl-CoA in the cytosol. 3 hydroxyacyl Coa dehydratase   3R  3 hydroxyhexanoyl CoA, encoded by k141_83_18.
- (R)-Hydroxyhexanoyl-CoA + H2O -> 3 hydroxyhexanoic acid + CoA + H+ in the cytosol. R hydroxy acyl CoA thioesterase  C60, encoded by k141_62_45.
- 3 hydroxyhexanoic acid + ATP + CoA -> (R)-Hydroxyhexanoyl-CoA + AMP + Diphosphate in the cytosol. R 3 Hydroxyacid Acyl CoA Synthetase  C60, encoded by k141_217_9.
- 3 oxoheptanoyl CoA + H+ + NADPH <-> 3 Hydroxyheptanoyl CoA + NADP+ in the cytosol. 3R  3 Hydroxyacyl CoANADP oxidoreductase, encoded by k141_61_48.
- 3 Hydroxyheptanoyl CoA <-> H2O + Hep 2 enoyl CoA in the cytosol. 3 hydroxyacyl Coa dehydratase   3R  3 hydroxyheptanoyl CoA, encoded by k141_83_18.
- 3 Hydroxyheptanoyl CoA + H2O -> 3 hydroxyheptanoic acid + CoA + H+ in the cytosol. R hydroxy acyl CoA thioesterase  C70, encoded by k141_62_45.
- 3 hydroxyheptanoic acid + ATP + CoA -> 3 Hydroxyheptanoyl CoA + AMP + Diphosphate in the cytosol. R 3 Hydroxyacid Acyl CoA Synthetase  C70, encoded by k141_217_9.
- 3 Oxononanoyl CoA + H+ + NADPH <-> 3 Hydroxynonanoyl CoA + NADP+ in the cytosol. 3R  3 Hydroxyacyl CoANADP oxidoreductase, encoded by k141_61_48.
- 3 Hydroxynonanoyl CoA <-> H2O + Nona 2 enoyl CoA in the cytosol. 3 hydroxyacyl Coa dehydratase   3R  3 hydroxynonanoyl CoA, encoded by k141_83_18.
- 3 Hydroxynonanoyl CoA + H2O -> 3 hydroxynonanoic acid + CoA + H+ in the cytosol. R hydroxy acyl CoA thioesterase  C90, encoded by k141_62_45.
- 3 hydroxynonanoic acid + ATP + CoA -> 3 Hydroxynonanoyl CoA + AMP + Diphosphate in the cytosol. R 3 Hydroxyacid Acyl CoA Synthetase  C90, encoded by k141_217_9.
- 3 Oxophenyldecanoyl CoA + H+ + NADPH <-> 3 Hydroxyphenyldecanoyl CoA + NADP+ in the cytosol. R  Hydroxyacyl CoANADP oxidoreductase, encoded by k141_61_48.
- 3 Hydroxyphenyldecanoyl CoA <-> H2O + Phenyl deca 2 enoyl CoA in the cytosol. 3 hydroxyacyl Coa dehydratase   3R  3 hydroxyphenyldecanoyl CoA, encoded by k141_83_18.
- 3 Hydroxyphenyldecanoyl CoA + H2O -> 3 Hydroxy 10 phenyldecanoic acid + CoA + H+ in the cytosol. R hydroxy phenyl acyl CoA thioesterase  Phenyl C100, encoded by k141_62_45.
- 3 Hydroxy 10 phenyldecanoic acid + ATP + CoA -> 3 Hydroxyphenyldecanoyl CoA + AMP + Diphosphate in the cytosol. R 3 Hydroxyacid Acyl CoA Synthetase  Phenyl C100, encoded by k141_217_9.
- 3 Oxophenylbutanoyl CoA + H+ + NADPH <-> 3 Hydroxyphenylbutanoyl CoA + NADP+ in the cytosol. R  Hydroxyacyl CoANADP oxidoreductase, encoded by k141_61_48.
- 3 Hydroxyphenylbutanoyl CoA <-> H2O + 4 Phenyl but 2 enoyl CoA in the cytosol. 3 hydroxyacyl Coa dehydratase   3R  3 hydroxyphenylbutanoyl CoA, encoded by k141_83_18.
- 3 Hydroxyphenylbutanoyl CoA + H2O -> 3 Hydroxyphenylbutanoic acid + CoA + H+ in the cytosol. R hydroxy phenyl acyl CoA thioesterase  Phenyl C40, encoded by k141_62_45.
- 3 Hydroxyphenylbutanoic acid + ATP + CoA -> 3 Hydroxyphenylbutanoyl CoA + AMP + Diphosphate in the cytosol. R 3 Hydroxyacid Acyl CoA Synthetase  Phenyl C40, encoded by k141_217_9.
- 3 Oxophenylpentanoyl CoA + H+ + NADPH <-> 3 Hydroxyphenylpentanoyl CoA + NADP+ in the cytosol. R  Hydroxyacyl CoANADP oxidoreductase, encoded by k141_61_48.
- 3 Hydroxyphenylpentanoyl CoA <-> H2O + Phenyl pent 2 enoyl CoA in the cytosol. 3 hydroxyacyl Coa dehydratase   3R  3 hydroxyphenylpentanoyl CoA, encoded by k141_83_18.
- 3 Hydroxyphenylpentanoyl CoA + H2O -> 3 Hydroxy 5 phenylpentanoic acic + CoA + H+ in the cytosol. R hydroxy phenyl acyl CoA thioesterase  Phenyl C50, encoded by k141_62_45.
- 3 Hydroxy 5 phenylpentanoic acic + ATP + CoA -> 3 Hydroxyphenylpentanoyl CoA + AMP + Diphosphate in the cytosol. R 3 Hydroxyacid Acyl CoA Synthetase  Phenyl C50, encoded by k141_217_9.
- 3 Oxophenylhexanoyl CoA + H+ + NADPH <-> 3 Hydroxyphenylhexanoyl CoA + NADP+ in the cytosol. R  Hydroxyacyl CoANADP oxidoreductase, encoded by k141_61_48.
- 3 Hydroxyphenylhexanoyl CoA <-> H2O + Phenyl hexa 2 enoyl CoA in the cytosol. 3 hydroxyacyl Coa dehydratase   3R  3 hydroxyphenylhexanoyl CoA, encoded by k141_83_18.
- 3 Hydroxyphenylhexanoyl CoA + H2O -> 3 Hydroxy 6 phenylhexanoic acid + CoA + H+ in the cytosol. R hydroxy phenyl acyl CoA thioesterase  Phenyl C60, encoded by k141_62_45.
- 3 Hydroxy 6 phenylhexanoic acid + ATP + CoA -> 3 Hydroxyphenylhexanoyl CoA + AMP + Diphosphate in the cytosol. R 3 Hydroxyacid Acyl CoA Synthetase  Phenyl C60, encoded by k141_217_9.
- 3 Oxophenylheptanoyl CoA + H+ + NADPH <-> 3 Hydroxyphenylheptanoyl CoA + NADP+ in the cytosol. R  Hydroxyacyl CoANADP oxidoreductase, encoded by k141_61_48.
- 3 Hydroxyphenylheptanoyl CoA <-> H2O + Phenyl hepta 2 enoyl CoA in the cytosol. 3 hydroxyacyl Coa dehydratase   3R  3 hydroxyphenylheptanoyl CoA, encoded by k141_83_18.
- 3 Hydroxyphenylheptanoyl CoA + H2O -> 3 Hydroxy 7 phenylheptanoic acid + CoA + H+ in the cytosol. R hydroxy phenyl acyl CoA thioesterase  Phenyl C70, encoded by k141_62_45.
- 3 Hydroxy 7 phenylheptanoic acid + ATP + CoA -> 3 Hydroxyphenylheptanoyl CoA + AMP + Diphosphate in the cytosol. R 3 Hydroxyacid Acyl CoA Synthetase  Phenyl C70, encoded by k141_217_9.
- 3 Oxophenyloctanoyl CoA + H+ + NADPH <-> 3 Hydroxyphenyloctanoyl CoA + NADP+ in the cytosol. R  Hydroxyacyl CoANADP oxidoreductase, encoded by k141_61_48.
- 3 Hydroxyphenyloctanoyl CoA <-> H2O + Phenyl octa 2 enoyl CoA in the cytosol. 3 hydroxyacyl Coa dehydratase   3R  3 hydroxyphenyloctanoyl CoA, encoded by k141_83_18.
- 3 Hydroxyphenyloctanoyl CoA + H2O -> 3 Hydroxy 8 phenyloctanoic acid + CoA + H+ in the cytosol. R hydroxy phenyl acyl CoA thioesterase  Phenyl C80, encoded by k141_62_45.
- 3 Hydroxy 8 phenyloctanoic acid + ATP + CoA -> 3 Hydroxyphenyloctanoyl CoA + AMP + Diphosphate in the cytosol. R 3 Hydroxyacid Acyl CoA Synthetase  Phenyl C80, encoded by k141_217_9.
- 3 Oxophenylnonanoyl CoA + H+ + NADPH <-> 3 Hydroxyphenylnonanoyl CoA + NADP+ in the cytosol. R  Hydroxyacyl CoANADP oxidoreductase, encoded by k141_61_48.
- 3 Hydroxyphenylnonanoyl CoA <-> H2O + Phenyl nona 2 enoyl CoA in the cytosol. 3 hydroxyacyl Coa dehydratase   3R  3 hydroxyphenylnonanoyl CoA, encoded by k141_83_18.
- 3 Hydroxyphenylnonanoyl CoA + H2O -> 3 Hydroxy 9 phenylnonanoic acid + CoA + H+ in the cytosol. R hydroxy phenyl acyl CoA thioesterase  Phenyl C90, encoded by k141_62_45.
- 3 Hydroxy 9 phenylnonanoic acid + ATP + CoA -> 3 Hydroxyphenylnonanoyl CoA + AMP + Diphosphate in the cytosol. R 3 Hydroxyacid Acyl CoA Synthetase  Phenyl C90, encoded by k141_217_9.
- 3 Oxo 6 acetylthiohexanoyl CoA + H+ + NADPH <-> 3 Hydroxy 6 acetylthiohexanoyl CoA + NADP+ in the cytosol. R  Hydroxyacyl CoANADP oxidoreductase, encoded by k141_61_48.
- 3 Hydroxy 6 acetylthiohexanoyl CoA <-> 6 acetylthiohex 2 enoyl CoA + H2O in the cytosol. 3 hydroxyacyl Coa dehydratase   3R  3 hydroxy 6 acetylthiohexanoyl CoA, encoded by k141_83_18.
- 3 Hydroxy 6 acetylthiohexanoyl CoA + H2O -> 3 Hydroxy 6acetylthiohexanoic acid + CoA + H+ in the cytosol. R hydroxy acetylthio acyl CoA thioesterase  Acetylthio C60, encoded by k141_62_45.
- 3 Hydroxy 6acetylthiohexanoic acid + ATP + CoA -> 3 Hydroxy 6 acetylthiohexanoyl CoA + AMP + Diphosphate in the cytosol. R 3 Hydroxyacid Acyl CoA Synthetase  Acetylthio C60, encoded by k141_217_9.
- 3 Hydroxyhexadecanoic acid + ATP + CoA -> 3 Hydroxyhexadecanoyl CoA + AMP + Diphosphate in the cytosol. R 3 Hydroxyacid Acyl CoA Synthetase  C160, encoded by k141_217_9.
- 3 Hydroxyhexadecanoyl CoA <-> H2O + Trans-Hexadec-2-enoyl-CoA in the cytosol. 3 hydroxyacyl Coa dehydratase   3R  3 hydroxyhexadecanoyl CoA, encoded by k141_83_18.
- 3 Hydroxyhexadecanoyl CoA + H2O -> 3 Hydroxyhexadecanoic acid + CoA + H+ in the cytosol. R hydroxy acyl CoA thioesterase  C160, encoded by k141_62_45.
- 3 Hydroxypentanoic acid + ATP + CoA -> 3 Hydroxpypentoyl CoA + AMP + Diphosphate in the cytosol. R 3 Hydroxyacid Acyl CoA Synthetase  C50, encoded by k141_217_9.
- 3 Hydroxpypentoyl CoA <-> H2O + Pent-2-enoyl-CoA in the cytosol. 3 hydroxyacyl Coa dehydratase   3R  3 hydroxypentanoyl CoA, encoded by k141_83_18.
- 3 Hydroxpypentoyl CoA + H2O -> 3 Hydroxypentanoic acid + CoA + H+ in the cytosol. R hydroxy acyl CoA thioesterase  C50, encoded by k141_62_45.
- 3 Hydroxy 4 acetylthiobutanoic acid + ATP + CoA -> 3 Hydroxy 4 acetylthiobutanyl CoA + AMP + Diphosphate in the cytosol. R 3 Hydroxyacid Acyl CoA Synthetase  Acetylthio C40, encoded by k141_217_9.
- 3 Hydroxy 4 acetylthiobutanyl CoA <-> 4 acetylthiobut 2 enoyl CoA + H2O in the cytosol. 3 hydroxyacyl Coa dehydratase   3R  3 hydroxy 4 acetylthiobutanoyl CoA, encoded by k141_83_18.
- 3 Hydroxy 4 acetylthiobutanyl CoA + H2O -> 3 Hydroxy 4 acetylthiobutanoic acid + CoA + H+ in the cytosol. R hydroxy acetylthio acyl CoA thioesterase  Acetylthio C40, encoded by k141_62_45.

Genes: k141_217_9, k141_62_45, k141_83_18, k141_61_48

Subsystem: PHAs Metabolism